Cationic antimicrobial peptide (CAMP) resistance - Spirosoma sp. SC4-14
KEGG pathway spio01503
Organism: Spirosoma sp. SC4-14 (Prokaryotes > Bacteria > Bacteroidota > Spirosoma)
The steps and any description are KEGG's general ones. This genome's genes are matched to them by orthology.
Only part of this genome's gene assignments is listed here.
Class: Human Diseases > Drug resistance: antimicrobial

Cationic antimicrobial peptides (CAMPs) play an important role in host defense against microbial infection and are key components of the innate immune response. These are found among all classes of life ranging from prokaryotes to humans. In addition to the natural peptides, thousands of synthetic variants have been produced. CAMPs weaken the integrity of the bacterial inner and outer membranes and subsequently kill bacterial cells. On the other hand, bacteria have developed a number of mechanisms against CAMPs. These resistance mechanisms include decreased affinity to CAMPs by substitution of anionic cell surface constituents with cationic molecules; biosynthesis and crosslinking of cell envelope components; external trapping mechanisms that bind or neutralize the CAMPs by direct secretion of proteins, or the release of CAMPs binding molecules from the host cell surface; membrane efflux pumps; and production of peptidases.

[Interactions and regulation (reference wiring, genes placed by orthology)]
- lpxA activates KDO2-lipid A.

[Genes]
- lpxA (WBJ53_25245): UDP-N-acetylglucosamine acyltransferase [K00677; EC 2.3.1.129]
- WBJ53_22905: TolC family protein [K12340]
- WBJ53_23030: TolC family protein [K12340]
- WBJ53_26965: TolC family protein [K12340]
- WBJ53_27895: TolC family protein [K12340]
- WBJ53_29505: TolC family protein [K12340]
- WBJ53_30305: TolC family protein [K12340]
